EMBL GEMs Agrobacterium fabrum str C58: PHAs Metabolism
Organism: Agrobacterium fabrum str C58
14 reactions and 2 genes.
The model file names no subsystems; reactions are grouped by the subsystem or pathway that their identifiers have in BiGG, VMH, KEGG or MetaCyc, so a group may be only a fragment of its pathway.

1. DPHAPC100
   CoA + C10:0-Medium-chain length Polyhydroxyalkanoate. → (R)-Hydroxydecanoyl-CoA + Medium-chain length Polyhydroxyalkanoate growing.  (cytosol)
   Genes: NP_396380.1

2. PHAPC100
   (R)-Hydroxydecanoyl-CoA + Medium-chain length Polyhydroxyalkanoate growing. → CoA + C10:0-Medium-chain length Polyhydroxyalkanoate.  (cytosol)
   Genes: NP_354598.2

3. PHAPC120
   (R)-3-Hydroxydodecanoyl-CoA + Medium-chain length Polyhydroxyalkanoate growing. → CoA + C12:0-Medium-chain length Polyhydroxyalkanoate.  (cytosol)
   Genes: NP_354598.2

4. DPHAPC120
   CoA + C12:0-Medium-chain length Polyhydroxyalkanoate. → (R)-3-Hydroxydodecanoyl-CoA + Medium-chain length Polyhydroxyalkanoate growing.  (cytosol)
   Genes: NP_396380.1

5. PHAPC121
   (R)-Hydroxydodecanoyl-5-en-CoA + Medium-chain length Polyhydroxyalkanoate growing. → CoA + C12:1-Medium-chain length Polyhydroxyalkanoate.  (cytosol)
   Genes: NP_354598.2

6. DPHAPC121
   CoA + C12:1-Medium-chain length Polyhydroxyalkanoate. → (R)-Hydroxydodecanoyl-5-en-CoA + Medium-chain length Polyhydroxyalkanoate growing.  (cytosol)
   Genes: NP_396380.1

7. PHAPC140
   (R)-3-hydroxytetradecanoyl-coa + Medium-chain length Polyhydroxyalkanoate growing. → CoA + C14:0-Medium-chain length Polyhydroxyalkanoate.  (cytosol)
   Genes: NP_354598.2

8. DPHAPC140
   CoA + C14:0-Medium-chain length Polyhydroxyalkanoate. → (R)-3-hydroxytetradecanoyl-coa + Medium-chain length Polyhydroxyalkanoate growing.  (cytosol)
   Genes: NP_396380.1

9. PHAPC141
   (R)-3-hydroxy-cis-myristol-7-eoyl-CoA + Medium-chain length Polyhydroxyalkanoate growing. → CoA + C14:1-Medium-chain length Polyhydroxyalkanoate.  (cytosol)
   Genes: NP_354598.2

10. DPHAPC141
   CoA + C14:1-Medium-chain length Polyhydroxyalkanoate. → (R)-3-hydroxy-cis-myristol-7-eoyl-CoA + Medium-chain length Polyhydroxyalkanoate growing.  (cytosol)
   Genes: NP_396380.1

11. PHAPC60
   (R)-Hydroxyhexanoyl-CoA + Medium-chain length Polyhydroxyalkanoate growing. → CoA + C6:0-Medium-chain length Polyhydroxyalkanoate  (cytosol)
   Genes: NP_354598.2

12. DPHAPC60
   CoA + C6:0-Medium-chain length Polyhydroxyalkanoate → (R)-Hydroxyhexanoyl-CoA + Medium-chain length Polyhydroxyalkanoate growing.  (cytosol)
   Genes: NP_396380.1

13. PHAPC80
   (R)-Hydroxyoctanoyl-CoA + Medium-chain length Polyhydroxyalkanoate growing. → CoA + C8:0-Medium-chain length Polyhydroxyalkanoate.  (cytosol)
   Genes: NP_354598.2

14. DPHAPC80
   CoA + C8:0-Medium-chain length Polyhydroxyalkanoate. → (R)-Hydroxyoctanoyl-CoA + Medium-chain length Polyhydroxyalkanoate growing.  (cytosol)
   Genes: NP_396380.1